KBase model GCF_001682385.1: Purine metabolism
Organism: Azoarcus olearius
51 reactions and 43 genes.
The model file names no subsystems; reactions are grouped by the subsystem or pathway that their identifiers have in BiGG, VMH, KEGG or MetaCyc, so a group may be only a fragment of its pathway.

reaction | equation | compartment | EC | gene rule | PMID
IMP:diphosphate phospho-D-ribosyltransferase | PRPP + HYXN -> PPi + H+ + IMP | cytosol | 2.4.2.8 | dqs_RS18815 | -
IMP:L-aspartate ligase (GDP-forming) | GTP + L-Aspartate + IMP -> Phosphate + GDP + 2 H+ + Adenylosuccinate | cytosol | 6.3.4.4 | dqs_RS04975 | -
N6-(1,2-dicarboxyethyl)AMP AMP-lyase (fumarate-forming) | Adenylosuccinate <-> AMP + Fumarate | cytosol | 4.3.2.2 | dqs_RS04785 | -
1-(5'-Phosphoribosyl)-5-amino-4-(N-succinocarboxamide)-imidazole AMP-lyase | SAICAR <-> H+ + Fumarate + AICAR | cytosol | 4.3.2.2 | dqs_RS04785 | -
10-Formyltetrahydrofolate:5'-phosphoribosyl-5-amino-4-imidazolecarboxamide formyltransferase | 10-Formyltetrahydrofolate + AICAR <-> Tetrahydrofolate + FAICAR | cytosol | 2.1.2.3 | dqs_RS14955 | -
10-Formyltetrahydrofolate:5'-phosphoribosylglycinamide formyltransferase | 10-Formyltetrahydrofolate + GAR <-> H+ + Tetrahydrofolate + N-Formyl-GAR | cytosol | 2.1.2.2 | dqs_RS16050 | -
5'-Phosphoribosylformylglycinamide:L-glutamine amido-ligase (ADP-forming) | H2O + ATP + L-Glutamine + N-Formyl-GAR -> ADP + Phosphate + L-Glutamate + H+ + 5'-Phosphoribosylformylglycinamidine | cytosol | 6.3.5.3 | dqs_RS11260 | -
2-(Formamido)-N1-(5-phosphoribosyl)acetamidine cyclo-ligase (ADP-forming) | ATP + 5'-Phosphoribosylformylglycinamidine <-> ADP + Phosphate + H+ + AIR | cytosol | 6.3.3.1 | dqs_RS16110 | -
IMP 1,2-hydrolase (decyclizing) | H2O + IMP <-> FAICAR | cytosol | 2.1.2.3, 3.5.4.10 | dqs_RS14955 | -
Inosine 5'-monophosphate phosphohydrolase | H2O + IMP -> Phosphate + Inosine | cytosol | 3.1.3.5, 3.1.3.99 | dqs_RS07890 | -
IMP:NAD+ oxidoreductase | H2O + NAD + IMP <-> NADH + H+ + XMP | cytosol | 1.1.1.205 | dqs_RS08375 | -
Xanthosine 5'-phosphate phosphohydrolase | H2O + XMP -> Phosphate + Xanthosine | cytosol | 3.1.3.5 | dqs_RS07890 | -
Xanthosine-5'-phosphate:L-glutamine amido-ligase (AMP-forming) | H2O + ATP + L-Glutamine + XMP -> PPi + AMP + L-Glutamate + 3 H+ + GMP | cytosol | 6.3.5.2 | - | -
Guanosine 5'-monophosphate phosphohydrolase | H2O + GMP -> Phosphate + Guanosine | cytosol | 3.1.3.5 | dqs_RS07890 | -
ATP:GMP phosphotransferase | ATP + H+ + GMP <-> ADP + GDP | cytosol | 2.7.4.8 | dqs_RS20165 | -
hypoxanthine:NAD+ oxidoreductase | H2O + NAD + HYXN <-> NADH + H+ + XAN | cytosol | 1.17.1.4 | dqs_RS11530 or dqs_RS11525 or dqs_RS11525 | -
xanthine:NAD+ oxidoreductase | H2O + NAD + XAN -> NADH + H+ + Urate | cytosol | 1.1.1.204, 1.17.1.4 | dqs_RS11530 and dqs_RS11525 | -
XMP:pyrophosphate phosphoribosyltransferase | PRPP + XAN -> PPi + H+ + XMP | cytosol | 2.4.2.22, 2.4.2.8 | dqs_RS18815 | -
guanosine-3',5'-bis(diphosphate) 3'-diphosphohydrolase | H2O + Guanosine 3',5'-bis(diphosphate) -> PPi + GDP | cytosol | 3.1.7.2 | dqs_RS20155 | -
ATP:AMP phosphotransferase | ATP + AMP + H+ <-> 2 ADP | cytosol | 2.7.4.3 | dqs_RS07840 | -
AMP phosphoribohydrolase | H2O + AMP <-> ribose-5-phosphate + Adenine | cytosol | 3.2.2.4 | dqs_RS00635 | -
1-(5-Phospho-D-ribosyl)-5-amino-4-imidazolecarboxylate carboxy-lyase | H+ + 5'-Phosphoribosyl-4-carboxy-5-aminoimidazole -> CO2 + AIR | cytosol | 4.1.1.21 | (dqs_RS07360 and dqs_RS07365) or dqs_RS07365 or dqs_RS07360 | -
Allantoate amidinohydrolase | H2O + Allantoate <-> Urea + Ureidoglycolate | cytosol | 3.5.3.4 | dqs_RS06355 | -
Urea amidohydrolase | H2O + 2 H+ + Urea -> CO2 + 2 NH3 | cytosol | 3.5.1.5 | (dqs_RS18000 and dqs_RS17985 and dqs_RS17990) or (dqs_RS17975 and dqs_RS17970 and dqs_RS17980 and dqs_RS18005) | -
(S)-ureidoglycolate amidohydrolase (decarboxylating) | H2O + 2 H+ + Ureidoglycolate -> CO2 + 2 NH3 + Glyoxalate | cytosol | 3.5.1.116, 3.5.3.19 | dqs_RS06350 | -
rxn04457 | 5-Hydroxy-2-oxo-4-ureido-2,5-dihydro-1H-imidazole-5-carboxylate -> CO2 + (R)-Allantoin | cytosol | - | - | -
5-phosphoribosylamine:diphosphate phospho-alpha-D-ribosyltransferase (glutamate-amidating) | H2O + L-Glutamine + PRPP -> PPi + L-Glutamate + H+ + 5-Phosphoribosylamine | cytosol | 2.4.2.14 | dqs_RS05715 | -
5-Phospho-D-ribosylamine:glycine ligase (ADP-forming) | ATP + Glycine + 5-Phosphoribosylamine -> ADP + Phosphate + H+ + GAR | cytosol | 6.3.4.13 | dqs_RS14960 | -
ATP:GDP phosphotransferase | ATP + GDP <-> ADP + GTP | cytosol | 2.7.4.6 | dqs_RS04900 | -
Adenosine 5'-monophosphate phosphohydrolase | H2O + AMP -> Phosphate + Adenosine | cytosol | 3.1.3.5 | dqs_RS07890 | -
Adenosine aminohydrolase | H2O + H+ + Adenosine -> NH3 + Inosine | cytosol | 3.5.4.4 | dqs_RS01255 | -
P1,P4-bis(5'-adenosyl)-tetraphosphate nucleotidebisphosphohydrolase | H2O + AppppA -> 2 ADP | cytosol | 3.6.1.41 | dqs_RS04545 | -
GMP:diphosphate 5-phospho-alpha-D-ribosyltransferase | PRPP + Guanine -> PPi + H+ + GMP | cytosol | 2.4.2.22, 2.4.2.7, 2.4.2.8 | dqs_RS18815 | -
1-(5-Phosphoribosyl)-5-amino-4-carboxyimidazole:L-aspartate ligase (ADP-forming) | ATP + L-Aspartate + 5'-Phosphoribosyl-4-carboxy-5-aminoimidazole -> ADP + Phosphate + H+ + SAICAR | cytosol | 6.3.2.6 | dqs_RS14850 | -
ATP:IDP phosphotransferase | ATP + IDP <-> ADP + ITP | cytosol | 2.7.4.6 | dqs_RS04900 | -
ADPribose ribophosphohydrolase | H2O + ADPribose -> AMP + 2 H+ + ribose-5-phosphate | cytosol | 3.6.1.-, 3.6.1.13, 3.6.1.21 | dqs_RS07530 | -
ATP:sulfate adenylyltransferase | ATP + Sulfate <-> PPi + APS | cytosol | 2.7.7.4 | dqs_RS02170 or dqs_RS02165 | -
ATP:GTP 3'-diphosphotransferase | ATP + GTP <-> AMP + 2 H+ + Guanosine 5'-triphosphate,3'-diphosphate | cytosol | 2.7.6.5 | dqs_RS09025 or dqs_RS20155 | -
ATP diphosphate-lyase (cyclizing; 3',5'-cyclic-AMP-forming) | ATP -> PPi + H+ + cAMP | cytosol | 4.6.1.1 | (dqs_RS18560 and dqs_RS08165 and dqs_RS03430 and dqs_RS02445 and dqs_RS06945) or (dqs_RS18560 and dqs_RS08165 and dqs_RS03430 and dqs_RS02445 and dqs_RS06945) | -
Guanine aminohydrolase | H2O + H+ + Guanine -> NH3 + XAN | cytosol | 3.5.4.3 | dqs_RS11585 | -
2'-Deoxyadenosine 5'-triphosphate:oxydized-thioredoxin 2'-oxidoreductase | ATP + trdrd -> H2O + dATP + trdox | cytosol | 1.17.4.2 | - | -
ATP:dADP phosphotransferase | ATP + dADP <-> ADP + dATP | cytosol | 2.7.4.6 | dqs_RS04900 | -
2'-Deoxyguanosine 5'-triphosphate:oxydized-thioredoxin 2'-oxidoreductase | GTP + trdrd -> H2O + dGTP + trdox | cytosol | 1.17.4.2 | - | -
ATP:dGDP phosphotransferase | ATP + dGDP <-> ADP + dGTP | cytosol | 2.7.4.6 | dqs_RS04900 | -
2'-Deoxyguanosine 5'-monophosphate phosphohydrolase | H2O + dGMP -> Phosphate + Deoxyguanosine | cytosol | 3.1.3.5 | dqs_RS07890 | -
ATP:deoxyguanosine 5'-phosphotransferase | ATP + Deoxyguanosine <-> ADP + H+ + dGMP | cytosol | 2.7.1.113 | dqs_RS16145 | -
ATP:(d)GMP phosphotransferase | ATP + H+ + dGMP <-> ADP + dGDP | cytosol | 2.7.4.12, 2.7.4.8 | dqs_RS20165 | -
ATP:deoxyadenosine 5'-phosphotransferase | ATP + Deoxyadenosine <-> ADP + H+ + dAMP | cytosol | 2.7.1.76 | dqs_RS16145 | -
ATP:dAMP phosphotransferase | ATP + H+ + dAMP <-> ADP + dADP | cytosol | 2.7.4.11, 2.7.4.3 | dqs_RS07840 | -
2'-Deoxyadenosine 5'-monophosphate phosphohydrolase | H2O + dAMP -> Phosphate + Deoxyadenosine | cytosol | 3.1.3.5 | dqs_RS07890 | -
Deoxyadenosine aminohydrolase | H2O + H+ + Deoxyadenosine -> NH3 + Deoxyinosine | cytosol | 3.5.4.4 | dqs_RS01255 | -